Pyruvate metabolism in Achromobacter xylosoxidans
Subsystem of Achromobacter xylosoxidans GCA_001299095.1 (cristalzucsd/Achromobacter_xylosoxidans), a genome-scale metabolic model of Achromobacter xylosoxidans. It holds 10 reactions and 12 genes.
The model file names no subsystems; reactions are grouped by the subsystem or pathway that their identifiers have in BiGG, VMH, KEGG or MetaCyc, so a group may be only a fragment of its pathway.

1. Acetyl-CoA synthetase, EC 6.2.1.1
   Acetate + ATP + CoA -> Acetyl-CoA + Diphosphate + AMP  (cytoplasm)
   Genes: G_CUI42392__46__1 or G_CUI43812__46__1 or G_CUJ43731__46__1

2. Acetaldehyde dehydrogenase (acetylating), EC 1.2.1.10
   NAD+ + CoA + Acetaldehyde <-> H+ + Acetyl-CoA + NADH  (cytoplasm)
   Genes: G_CUI78435__46__1

3. Phosphotransacetylase, EC 2.3.1.8
   Acetyl-CoA + Phosphate <-> Acetyl phosphate + CoA  (cytoplasm)
   Genes: G_CUI42818__46__1 or G_CUJ27194__46__1 or G_CUJ27194__46__1 or G_CUI42818__46__1 or G_CUJ27194__46__1 or G_CUJ27194__46__1

4. Acetate kinase, EC 2.7.2.15, 2.7.2.1
   Acetate + ATP <-> Acetyl phosphate + ADP  (cytoplasm)
   Genes: G_CUI72579__46__1 or G_CUI72579__46__1

5. Pyruvate synthase
   2 Flavodoxin semi oxidized + Pyruvate + CoA <-> 2 Flavodoxin reduced + H+ + Acetyl-CoA + CO2  (cytoplasm)

6. Alcohol dehydrogenase (ethanol), EC 1.1.1.71, 1.1.1.1
   NAD+ + Ethanol <-> H+ + NADH + Acetaldehyde  (cytoplasm)
   Genes: G_CUI78435__46__1 or G_CUI74109__46__1 or G_CUJ00480__46__1

7. Oxaloacetate decarboxylase, EC 4.1.1.3, 1.1.1.38, 1.1.1.40
   H+ + Oxaloacetate -> Pyruvate + CO2  (cytoplasm)
   Genes: G_CUJ34697__46__1

8. Pyruvate formate lyase, EC 2.3.1.54
   Pyruvate + CoA -> Acetyl-CoA + Formate  (cytoplasm)

9. Formate-hydrogen lyase
   H+ + Formate -> Hydrogen + CO2  (cytoplasm)
   Genes: G_CUI39696__46__1 Closed in the default model.

10. D-lactate dehydrogenase, EC 1.1.1.28
   NAD+ + D-Lactate <-> H+ + Pyruvate + NADH  (cytoplasm)
   Genes: G_CUJ43943__46__1

Genes: G_CUI78435__46__1, G_CUI42392__46__1, G_CUI43812__46__1, G_CUJ43731__46__1, G_CUI42818__46__1, G_CUJ27194__46__1, G_CUI72579__46__1, G_CUI74109__46__1, G_CUJ00480__46__1, G_CUJ34697__46__1, G_CUI39696__46__1, G_CUJ43943__46__1